One subsystem of SRR9220484.asm1 (Gibbons-Lab/2021_microbiome_course_data), a genome-scale metabolic model of an organism or community that the file does not name: 110 reactions and 111 genes.
The model file names no subsystems; reactions are grouped by the subsystem or pathway that their identifiers have in BiGG, VMH, KEGG or MetaCyc, so a group may be only a fragment of its pathway.

1. Arsenate reductase, EC 1.20.4.1
   Arsenate + 2 Reduced glutathione + 2 H+ -> Arsenite + Oxidized glutathione + H2O  (cytosol)
   Genes: k141_104_214 or (k141_137_15 and k141_84_26)

2. Calcium (Ca+2) transport out via proton antiport (periplasm)
   Calcium [cytosol] + H+ [periplasm] -> Calcium [periplasm] + H+ [cytosol]
   Genes: k141_162_56

3. Calcium / sodium antiporter (1:1)
   Calcium [cytosol] + Sodium [periplasm] <-> Calcium [periplasm] + Sodium [cytosol]
   Genes: k141_7_68

4. Coprogen(Fe(III)) reductase
   2 Coprogen + FADH2 -> 2 Coprogen unloaded (no Fe(III)) + FAD + 2 Fe2+ + 2 H+  (cytosol)

5. Coprogen unloaded secretion
   Coprogen unloaded (no Fe(III)) [cytosol] + H+ [periplasm] -> Coprogen unloaded (no Fe(III)) [periplasm] + H+ [cytosol]

6. Coprogen unloaded secretion (extracellular)
   Coprogen unloaded (no Fe(III)) [periplasm] + H+ [periplasm] -> Coprogen unloaded (no Fe(III)) [extracellular space] + H+ [cytosol]

7. Iron (Fe+2) transport out via proton antiport (periplasm)
   Fe2+ [cytosol] + H+ [periplasm] -> Fe2+ [periplasm] + H+ [cytosol]
   Genes: k141_115_66

8. Iron (II) transport via ABC system (periplasm)
   ATP [cytosol] + Fe2+ [periplasm] + H2O [cytosol] -> ADP [cytosol] + Fe2+ [cytosol] + H+ [cytosol] + Phosphate [cytosol]
   Genes: k141_56_66 or (k141_48_4 and k141_48_5 and k141_48_6 and k141_48_7)

9. Iron (II) transport in via proton symport (periplasm)
   Fe2+ [periplasm] + H+ [periplasm] -> Fe2+ [cytosol] + H+ [cytosol]
   Genes: k141_104_125

10. Iron (+2) transport in via permease (no H+)
   Fe2+ [periplasm] -> Fe2+ [cytosol]
   Genes: k141_7_216

11. Ferroxidase, EC 1.16.3.1
   4 Fe2+ + 4 H+ + O2 -> 4 Iron (Fe3+) + 2 H2O  (periplasm)
   Genes: k141_35_18 or k141_45_45

12. Iron (III) transport via ABC system (periplasm to cytoplasm), EC 3.6.3.30
   ATP [cytosol] + Iron (Fe3+) [periplasm] + H2O [cytosol] -> ADP [cytosol] + Iron (Fe3+) [cytosol] + H+ [cytosol] + Phosphate [cytosol]
   Genes: k141_104_148 or k141_147_143 or (k141_104_148 and k141_35_70)

13. Cuprous Oxidase (Cu+1), EC 1.16.3
   4 Cu+ + 4 H+ + O2 -> 4 Copper + 2 H2O  (periplasm)
   Genes: k141_35_18

14. Copper transport in via permease (no H+)
   Copper [periplasm] -> Copper [cytosol]
   Genes: k141_7_216

15. Copper (Cu+2) ABC transporter (periplasm), EC 3.6.3.4
   ATP [cytosol] + Copper [cytosol] + H2O [cytosol] -> ADP [cytosol] + Copper [periplasm] + H+ [cytosol] + Phosphate [cytosol]
   Genes: k141_145_17 or k141_56_132

16. Cyanide sulfurtransferase (periplasmic), EC 2.8.1.1
   Hydrogen cyanide + Thiosulfate -> H+ + Sulfite + Thiocyanate  (periplasm)
   Genes: k141_109_29 or k141_147_142

17. 23dhbsz3  Fe III import
   2-3-dihydroxybenzoylserine trimer-Fe-III [extracellular space] + H+ [periplasm] -> 2-3-dihydroxybenzoylserine trimer-Fe-III [periplasm] + H+ [cytosol]
   Genes: (k141_107_27 and k141_162_22 and k141_7_251 and k141_7_252) or (k141_128_106 and k141_162_22 and k141_7_251 and k141_7_252)

18. 23dhbsz3 Fe III transport via ABC system periplasm
   ATP [cytosol] + 2-3-dihydroxybenzoylserine trimer-Fe-III [periplasm] + H2O [cytosol] -> ADP [cytosol] + 2-3-dihydroxybenzoylserine trimer-Fe-III [cytosol] + H+ [cytosol] + Phosphate [cytosol]
   Genes: k141_107_32 and k141_107_33 and k141_107_34 and k141_107_36

19. Fe(III)-(2,3-dihydroxybenzoylserine)3 reductase via NADPH
   2 2-3-dihydroxybenzoylserine trimer-Fe-III + NADPH -> 2 2-3-dihydroxybenzoylserine trimer + 2 Fe2+ + 3 H+ + NADP+  (cytosol)
   Genes: k141_7_188

20. 23DHBS polymer hydrolase
   2-3-dihydroxybenzoylserine trimer + H2O -> 2-3-dihydroxybenzoylserine dimer + 2,3-dihydroxybenzoylserine + H+  (cytosol)
   Genes: k141_107_28

21. 23DHBS polymer hydrolase
   2-3-dihydroxybenzoylserine dimer + H2O -> 2 2,3-dihydroxybenzoylserine + H+  (cytosol)
   Genes: k141_107_28

22. Fe3dhbzs3 Fe III reduction and offloading
   FADH2 + 2 2-3-dihydroxybenzoylserine trimer-Fe-III -> 2 2-3-dihydroxybenzoylserine trimer + FAD + 2 Fe2+ + 4 H+  (cytosol)
   Genes: k141_107_28

23. Fe3dhbzs3 Fe III reduction and offloading
   2 2-3-dihydroxybenzoylserine trimer-Fe-III + Reduced FMN -> 2 2-3-dihydroxybenzoylserine trimer + 2 Fe2+ + FMN C17H19N4O9P + 4 H+  (cytosol)
   Genes: k141_107_28

24. Fe3dhbzs3 Fe III reduction and offloading
   2 2-3-dihydroxybenzoylserine trimer-Fe-III + Reduced riboflavin -> 2 2-3-dihydroxybenzoylserine trimer + 2 Fe2+ + 4 H+ + Riboflavin C17H20N4O6  (cytosol)
   Genes: k141_107_28

25. FMNH2-dependent monooxygenase, EC 1.14.14.5
   Reduced FMN + Isethionic acid + O2 -> FMN C17H19N4O9P + Glycolaldehyde + H2O + H+ + Sulfite  (cytosol)
   Genes: k141_28_93

26. FMNH2-dependent monooxygenase (methanesulfonate), EC 1.14.14.34, 1.14.14.5
   Reduced FMN + Methanesulfonate + O2 -> Formaldehyde + FMN C17H19N4O9P + H2O + H+ + Sulfite  (cytosol)
   Genes: k141_28_93

27. FMNH2-dependent monooxygenase (ethanesulfonate)
   Ethanesulfonate + Reduced FMN + O2 -> Acetaldehyde + FMN C17H19N4O9P + H2O + H+ + Sulfite  (cytosol)
   Genes: k141_28_93

28. FMNH2-dependent monooxygenase (butanesulfonate), EC 1.14.14.5
   Butanesulfonate + Reduced FMN + O2 -> Butanal + FMN C17H19N4O9P + H2O + H+ + Sulfite  (cytosol)
   Genes: k141_28_93

29. FMNH2-dependent monooxygenase (sulfoacetate)
   Reduced FMN + O2 + Sulfoacetate -> FMN C17H19N4O9P + Glyoxylate + H2O + H+ + Sulfite  (cytosol)
   Genes: k141_28_93

30. Ferric-dicitrate reductase via nadph
   2 Fe(III)dicitrate + NADPH -> 4 Citrate + 2 Fe2+ + H+ + NADP+  (cytosol)
   Genes: k141_7_188

31. Iron transport from ferric-dicitrate via ABC system (periplasm)
   ATP [cytosol] + Fe(III)dicitrate [periplasm] + H2O [cytosol] -> ADP [cytosol] + 2 Citrate [cytosol] + Iron (Fe3+) [cytosol] + H+ [cytosol] + Phosphate [cytosol]
   Genes: k141_114_12 or (k141_107_32 and k141_84_14) or (k141_114_12 and k141_114_13 and k141_114_14) or (k141_162_78 and k141_84_13 and k141_84_18)

32. Ferric 2,3-dihydroxybenzoylserine transport via ABC system (periplasm)
   ATP [cytosol] + Ferric 2,3-dihydroxybenzoylserine [periplasm] + H2O [cytosol] -> ADP [cytosol] + Ferric 2,3-dihydroxybenzoylserine [cytosol] + H+ [cytosol] + Phosphate [cytosol]
   Genes: k141_107_32 and k141_107_33 and k141_107_34 and k141_107_36

33. Release of Fe(III) from ferric 2,3-dihydroxybenzoylserine
   Ferric 2,3-dihydroxybenzoylserine -> 2,3-dihydroxybenzoylserine + Iron (Fe3+)  (cytosol)

34. Ferric-dicitrate transport via ABC system (periplasm)
   ATP [cytosol] + Fe(III)hydroxamate [periplasm] + H2O [cytosol] -> ADP [cytosol] + Fe(III)hydroxamate [cytosol] + H+ [cytosol] + Phosphate [cytosol]
   Genes: k141_114_12 and k141_114_13 and k141_114_14

35. Fe(III)hydroxamate reductase
   2 Fe(III)hydroxamate + Reduced FMN -> 2 Fe2+ + 2 Fe(III)hydoxamate, unloaded + FMN C17H19N4O9P + 2 H+  (cytosol)

36. Fe(III)hydroxamate unloaded secretion
   Fe(III)hydoxamate, unloaded [cytosol] + H+ [periplasm] -> Fe(III)hydoxamate, unloaded [periplasm] + H+ [cytosol]

37. Fe(III)hydroxamate unloaded secretion (extracellular)
   Fe(III)hydoxamate, unloaded [periplasm] + H+ [periplasm] -> Fe(III)hydoxamate, unloaded [extracellular space] + H+ [cytosol]

38. Fe-enterobactin transport via ABC system (periplasm), EC 3.6.3.34
   ATP [cytosol] + Fe-enterobactin [periplasm] + H2O [cytosol] -> ADP [cytosol] + Fe-enterobactin [cytosol] + H+ [cytosol] + Phosphate [cytosol]
   Genes: k141_107_32 and k141_107_33 and k141_107_34 and k141_107_36

39. Enterochelin Esterase (Fe containing)
   Fe-enterobactin + 3 H2O -> 3 2,3-dihydroxybenzoylserine + Iron (Fe3+) + 2 H+  (cytosol)
   Genes: k141_107_28

40. Enterochelin Esterase (Fe containing)
   Fe-enterobactin + H2O + H+ -> 2-3-dihydroxybenzoylserine trimer-Fe-III  (cytosol)
   Genes: k141_107_28

41. Fe-enterobactin reduction (Fe(III)-unloading)
   FADH2 + 2 Fe-enterobactin -> 2 Enterochelin + FAD + 2 Fe2+ + 2 H+  (cytosol)
   Genes: k141_107_28

42. Enterochelin Esterase, EC 3.1.1
   Enterochelin + 3 H2O -> 3 2,3-dihydroxybenzoylserine + 2 H+  (cytosol)
   Genes: k141_107_28

43. Enterobactin hydrolase
   Enterochelin + H2O -> 2-3-dihydroxybenzoylserine trimer  (cytosol)
   Genes: k141_107_28

44. Fe-enterobactin reduction (Fe(III)-unloading)
   2 Fe-enterobactin + Reduced FMN -> 2 Enterochelin + 2 Fe2+ + FMN C17H19N4O9P + 2 H+  (cytosol)
   Genes: k141_107_28

45. Fe-enterobactin reduction (Fe(III)-unloading)
   2 Fe-enterobactin + Reduced riboflavin -> 2 Enterochelin + 2 Fe2+ + 2 H+ + Riboflavin C17H20N4O6  (cytosol)
   Genes: k141_107_28

46. Fe-enterobactin reduction via nadph
   2 Fe-enterobactin + NADPH -> 2 Enterochelin + 2 Fe2+ + H+ + NADP+  (cytosol)
   Genes: k141_7_188

47. Enterochelin transport (secretion periplasm)
   Enterochelin [periplasm] + H+ [periplasm] -> Enterochelin [extracellular space] + H+ [cytosol]
   Genes: k141_7_220

48. Ferroxamine transport via ABC system (periplasm)
   ATP [cytosol] + Generic ferrioxamine-Fe-III [periplasm] + H2O [cytosol] -> ADP [cytosol] + Generic ferrioxamine-Fe-III [cytosol] + H+ [cytosol] + Phosphate [cytosol]
   Genes: k141_114_12 or (k141_114_12 and k141_114_13 and k141_114_14) or (k141_162_78 and k141_84_13 and k141_84_18)

49. Ferroxamine reductase
   FADH2 + 2 Generic ferrioxamine-Fe-III -> FAD + 2 Fe2+ + 2 Ferroxamine minus Fe(3) + 2 H+  (cytosol)
   Genes: k141_72_198 or k141_88_78

50. Ferroxamine (minus Fe3) secretion (to periplasm)
   Ferroxamine minus Fe(3) [cytosol] + H+ [periplasm] -> Ferroxamine minus Fe(3) [periplasm] + H+ [cytosol]

51. Ferroxamine (minus Fe3) secretion (to extracellular)
   Ferroxamine minus Fe(3) [periplasm] + H+ [periplasm] -> Ferroxamine minus Fe(3) [extracellular space] + H+ [cytosol]

52. Ferroxamine reductase
   2 Generic ferrioxamine-Fe-III + Reduced FMN -> 2 Fe2+ + 2 Ferroxamine minus Fe(3) + FMN C17H19N4O9P + 2 H+  (cytosol)
   Genes: k141_72_198 or k141_88_78

53. Ferroxamine reductase
   2 Generic ferrioxamine-Fe-III + Reduced riboflavin -> 2 Fe2+ + 2 Ferroxamine minus Fe(3) + 2 H+ + Riboflavin C17H20N4O6  (cytosol)
   Genes: k141_72_198 or k141_88_78

54. Mercury (Hg+2) ABC transporter (periplasm)
   ATP [cytosol] + H2O [cytosol] + Mercury charged 2 [cytosol] -> ADP [cytosol] + H+ [cytosol] + Mercury charged 2 [periplasm] + Phosphate [cytosol]
   Genes: k141_56_132

55. Mercury (Hg+2) transport out via proton antiport (periplasm)
   H+ [periplasm] + Mercury charged 2 [cytosol] -> H+ [cytosol] + Mercury charged 2 [periplasm]
   Genes: k141_115_66

56. Magnesium (+2) transport in via diffusion
   Magnesium [periplasm] -> Magnesium [cytosol]
   Genes: k141_109_7 or k141_88_47

57. Magnesium (Mg+2) ABC transporter (ubtake, periplasm), EC 3.6.3.2
   ATP [cytosol] + H2O [cytosol] + Magnesium [periplasm] -> ADP [cytosol] + H+ [cytosol] + Magnesium [cytosol] + Phosphate [cytosol]
   Genes: k141_72_106 or k141_84_12

58. Molybdate transport via ABC system (periplasm), EC 3.6.3.29
   ATP [cytosol] + H2O [cytosol] + Molybdate [periplasm] -> ADP [cytosol] + H+ [cytosol] + Molybdate [cytosol] + Phosphate [cytosol]
   Genes: k141_74_217 or (k141_74_216 and k141_74_217) or (k141_104_148 and k141_104_149 and k141_104_150) or (k141_74_216 and k141_74_217 and k141_74_218) or (k141_104_148 and k141_104_149 and k141_104_150 and k141_104_151) or (k141_104_148 and k141_104_149 and k141_104_150 and k141_115_69)

59. Nitrious oxide transport (diffusion)
   Nitrous oxide [periplasm] <-> Nitrous oxide [cytosol]
   Genes: none (spontaneous)

60. Sodium proton antiporter (H:NA is 1.5) (periplasm)
   3 H+ [periplasm] + 2 Sodium [cytosol] -> 3 H+ [cytosol] + 2 Sodium [periplasm]
   Genes: k141_122_1

61. Sodium proton antiporter (H:NA is 2) (periplasm)
   2 H+ [periplasm] + Sodium [cytosol] -> 2 H+ [cytosol] + Sodium [periplasm]
   Genes: k141_35_120

62. Sodium transport out via proton antiport (cytoplasm to periplasm)
   H+ [periplasm] + Sodium [cytosol] -> H+ [cytosol] + Sodium [periplasm]
   Genes: k141_145_22 or k141_162_56 or k141_162_87 or k141_56_13 or k141_74_133

63. Ammonia reversible transport (periplasm)
   Ammonium [periplasm] <-> Ammonium [cytosol]
   Genes: k141_145_48 (can also be spontaneous)

64. NO transport (diffusion)
   Nitric oxide [periplasm] <-> Nitric oxide [cytosol]
   Genes: none (spontaneous)

65. O2 transport via diffusion (periplasm)
   O2 [periplasm] <-> O2 [cytosol]
   Genes: none (spontaneous)

66. Phosphate reversible transport via symport (periplasm)
   H+ [periplasm] + Phosphate [periplasm] -> H+ [cytosol] + Phosphate [cytosol]
   Genes: k141_7_268 or k141_84_37

67. Phosphate export via facillated diffusion (periplasm)
   Phosphate [cytosol] -> Phosphate [periplasm]
   Genes: k141_113_126

68. Phosphate transport via ABC system (uptake, periplasm), EC 3.6.3.27
   ATP [cytosol] + H2O [cytosol] + Phosphate [periplasm] -> ADP [cytosol] + H+ [cytosol] + 2 Phosphate [cytosol]
   Genes: (k141_75_64 and k141_75_65 and k141_75_66) or (k141_75_64 and k141_75_65 and k141_75_66 and k141_75_67)

69. Salmochelin s2 Fe III import
   H+ [periplasm] + Salmochelin-S2-Fe-III [extracellular space] -> H+ [cytosol] + Salmochelin-S2-Fe-III [periplasm]
   Genes: k141_107_27

70. Salmochelin s2 Fe III transport via ABC system periplasm
   ATP [cytosol] + H2O [cytosol] + Salmochelin-S2-Fe-III [periplasm] -> ADP [cytosol] + H+ [cytosol] + Phosphate [cytosol] + Salmochelin-S2-Fe-III [cytosol]
   Genes: k141_107_32 and k141_107_33 and k141_107_34 and k141_107_36

71. Salmochelin s2 Fe III reduction and offloading
   Reduced FMN + 2 Salmochelin-S2-Fe-III -> 2 Fe2+ + FMN C17H19N4O9P + 4 H+ + 2 Salmochelin-S2  (cytosol)

72. Salmochelin s2 hydrolase
   H2O + Salmochelin-S2 -> Salmochelin-S1 + Salmochelin-SX  (cytosol)

73. Salmochelin s1 hydrolase
   H2O + Salmochelin-S1 -> 2,3-dihydroxybenzoylserine + Salmochelin-SX + H+  (cytosol)

74. Salmochelin S4 Fe III transport via ABC system periplasm
   ATP [cytosol] + H2O [cytosol] + Salmochelin-S4-Fe-III [periplasm] -> ADP [cytosol] + H+ [cytosol] + Phosphate [cytosol] + Salmochelin-S4-Fe-III [cytosol]
   Genes: k141_107_32 and k141_107_33 and k141_107_34 and k141_107_36

75. Salmochelin S4 Fe III reduction Fe III unloading
   Reduced FMN + 2 Salmochelin-S4-Fe-III -> 2 Fe2+ + FMN C17H19N4O9P + 4 H+ + 2 Salmochelin-S4  (cytosol)

76. Salmochelin S4 transport secretion periplasm
   H+ [periplasm] + Salmochelin-S4 [periplasm] -> H+ [cytosol] + Salmochelin-S4 [extracellular space]

77. Selenite transport via diffusion, cytosol
   Selenite [extracellular space] <-> Selenite [cytosol]

78. Selenatenate transport via ABC system (periplasm)
   ATP [cytosol] + H2O [cytosol] + Selenate [periplasm] -> ADP [cytosol] + H+ [cytosol] + Phosphate [cytosol] + Selenate [cytosol]
   Genes: (k141_104_148 and k141_104_150 and k141_115_69) or (k141_28_92 and k141_28_94 and k141_28_95) or (k141_70_112 and k141_70_113 and k141_70_114) or (k141_104_148 and k141_104_149 and k141_104_150 and k141_104_151) or (k141_104_148 and k141_104_149 and k141_104_150 and k141_115_69)

79. Selenate reductase
   Menaquinol 8 + Selenate -> H2O + Menaquinone 8 + Selenite  (cytosol)
   Genes: k141_53_45 or (k141_47_126 and k141_47_127) or (k141_47_126 and k141_47_127 and k141_47_128 and k141_47_129)

80. Selenate transport via proton symport (periplasm)
   2 H+ [periplasm] + Selenate [periplasm] -> 2 H+ [cytosol] + Selenate [cytosol]
   Genes: k141_104_148 and k141_104_149 and k141_104_150 and k141_104_151

81. Selenite ABC transporter (periplasm)
   ATP [cytosol] + H2O [cytosol] + Selenite [periplasm] -> ADP [cytosol] + H+ [cytosol] + Phosphate [cytosol] + Selenite [cytosol]
   Genes: (k141_104_148 and k141_104_149 and k141_104_150 and k141_104_151) or (k141_104_148 and k141_104_149 and k141_104_150 and k141_115_69)

82. Selenite transport via proton symport (periplasm)
   H+ [periplasm] + Selenite [periplasm] -> H+ [cytosol] + Selenite [cytosol]
   Genes: k141_104_148 and k141_104_149 and k141_104_150 and k141_104_151

83. Sulfate transport in via proton symport (periplasm to cytoplasm)
   H+ [periplasm] + Sulfate [periplasm] -> H+ [cytosol] + Sulfate [cytosol]
   Genes: k141_104_140 or k141_162_67

84. Sulfate transport via ABC system (periplasm), EC 3.6.3.25
   ATP [cytosol] + H2O [cytosol] + Sulfate [periplasm] -> ADP [cytosol] + H+ [cytosol] + Phosphate [cytosol] + Sulfate [cytosol]
   Genes: (k141_104_148 and k141_104_149 and k141_104_150) or (k141_74_216 and k141_74_217 and k141_74_218) or (k141_104_148 and k141_104_149 and k141_104_150 and k141_104_151) or (k141_104_148 and k141_104_149 and k141_104_150 and k141_115_69)

85. Thiosulfate transport via ABC system (periplasm), EC 3.6.3.25
   ATP [cytosol] + H2O [cytosol] + Thiosulfate [periplasm] -> ADP [cytosol] + H+ [cytosol] + Phosphate [cytosol] + Thiosulfate [cytosol]
   Genes: (k141_104_148 and k141_104_149 and k141_104_150) or (k141_104_148 and k141_104_149 and k141_104_150 and k141_104_151) or (k141_104_148 and k141_104_149 and k141_104_150 and k141_115_69)

86. Cadmium (Cd+2) ABC transporter (periplasm), EC 3.6.3.3, 3.6.3.46
   ATP [cytosol] + Cadmium [cytosol] + H2O [cytosol] -> ADP [cytosol] + Cadmium [periplasm] + H+ [cytosol] + Phosphate [cytosol]
   Genes: k141_56_132

87. Cadmium (+2) transport in via permease (no H+)
   Cadmium [periplasm] -> Cadmium [cytosol]
   Genes: k141_7_216

88. Cadmium (Cd+2) transport out via proton antiport (periplasm)
   Cadmium [cytosol] + H+ [periplasm] -> Cadmium [periplasm] + H+ [cytosol]
   Genes: k141_115_66 or k141_51_3

89. Chloride transport out via proton antiport (2:1) (periplasm)
   2 Chloride [cytosol] + H+ [periplasm] -> 2 Chloride [periplasm] + H+ [cytosol]
   Genes: k141_114_16 or k141_47_124

90. Chloride ion transport in via diffusion (periplasm)
   Chloride [periplasm] -> Chloride [cytosol]
   Genes: k141_47_124

91. Cobalt (Co+2) ABC transporter (periplasm)
   ATP [cytosol] + Co2+ [cytosol] + H2O [cytosol] -> ADP [cytosol] + Co2+ [periplasm] + H+ [cytosol] + Phosphate [cytosol]
   Genes: k141_56_132 or (k141_158_29 and k141_47_34)

92. Cobalt transport in via permease (no H+)
   Co2+ [periplasm] -> Co2+ [cytosol]
   Genes: k141_109_7 or k141_7_216 or k141_88_47

93. Cobalt (Co+2) transport out via proton antiport (periplasm)
   Co2+ [cytosol] + H+ [periplasm] -> Co2+ [periplasm] + H+ [cytosol]
   Genes: k141_115_66 or k141_51_3

94. Cobalt II transport via ABC system periplasm I
   ATP [cytosol] + Co2+ [periplasm] + H2O [cytosol] -> ADP [cytosol] + Co2+ [cytosol] + H+ [cytosol] + Phosphate [cytosol]
   Genes: k141_128_150 or (k141_158_29 and k141_47_34)

95. Potassium ABC transporter (periplasm), EC 3.6.3.10, 3.6.3.12
   ATP [cytosol] + H2O [cytosol] + Potassium [periplasm] -> ADP [cytosol] + H+ [cytosol] + Potassium [cytosol] + Phosphate [cytosol]
   Genes: (k141_107_117 and k141_107_118 and k141_107_119) or (k141_107_116 and k141_107_117 and k141_107_118 and k141_107_119)

96. Potassium transport out via proton antiport (periplasm)
   H+ [periplasm] + Potassium [cytosol] -> H+ [cytosol] + Potassium [periplasm]
   Genes: k141_104_25 or k141_145_22 or k141_162_56 or k141_162_87 or k141_35_89 or k141_56_13 or k141_74_133

97. Potassium transport in via proton symport (periplasm)
   H+ [periplasm] + Potassium [periplasm] -> H+ [cytosol] + Potassium [cytosol]
   Genes: k141_162_24 or k141_45_11 or k141_75_86 or (k141_109_46 and k141_45_11) or (k141_45_11 and k141_88_83) or (k141_109_46 and k141_45_11 and k141_88_83)

98. Manganese (Mn+2) transport out via proton antiport (periplasm)
   H+ [periplasm] + Manganese [cytosol] -> H+ [cytosol] + Manganese [periplasm]
   Genes: k141_115_66 or k141_51_3

99. Manganese transport in via permease (no H+)
   Manganese [periplasm] -> Manganese [cytosol]
   Genes: k141_7_216

100. Manganese Mn2 transport via ABC system periplasm, EC 3.6.3.35
   ATP [cytosol] + H2O [cytosol] + Manganese [periplasm] -> ADP [cytosol] + H+ [cytosol] + Manganese [cytosol] + Phosphate [cytosol]
   Genes: k141_147_39 or (k141_147_38 and k141_48_6) or (k141_48_5 and k141_48_6 and k141_48_7) or (k141_48_4 and k141_48_5 and k141_48_6 and k141_48_7)

101. Nickle (Ni+2) ABC transporter (periplasm), EC 3.6.3.24
   ATP [cytosol] + H2O [cytosol] + Nickel [cytosol] -> ADP [cytosol] + H+ [cytosol] + Nickel [periplasm] + Phosphate [cytosol]
   Genes: k141_56_132 or k141_56_142 or k141_56_143

102. Nickel (+2) transport in via permease (no H+)
   Nickel [periplasm] -> Nickel [cytosol]
   Genes: k141_109_7 or k141_88_47

103. Nickle (Ni+2) transport out via proton antiport (periplasm)
   H+ [periplasm] + Nickel [cytosol] -> H+ [cytosol] + Nickel [periplasm]
   Genes: k141_115_66 or k141_51_3

104. Nickel transport via ABC system (uptake, periplasm), EC 3.6.3.24
   ATP [cytosol] + H2O [cytosol] + Nickel [periplasm] -> ADP [cytosol] + H+ [cytosol] + Nickel [cytosol] + Phosphate [cytosol]
   Genes: k141_56_139 or k141_72_106 or (k141_158_29 and k141_47_34) or (k141_56_139 and k141_56_140 and k141_56_141 and k141_56_142 and k141_56_143)

105. Nitrite transport in via proton symport, reversible (periplasm)
   H+ [periplasm] + Nitrite [periplasm] -> H+ [cytosol] + Nitrite [cytosol]
   Genes: k141_104_94 or k141_162_48 or k141_23_14 or k141_56_30

106. Nitrate transport in via nitrite antiport (periplasm)
   Nitrite [cytosol] + Nitrate [periplasm] -> Nitrite [periplasm] + Nitrate [cytosol]
   Genes: k141_162_48 or k141_23_14

107. Zinc (Zn+2) ABC transporter, efflux (periplasm), EC 3.6.3.5
   ATP [cytosol] + H2O [cytosol] + Zinc [cytosol] -> ADP [cytosol] + H+ [cytosol] + Phosphate [cytosol] + Zinc [periplasm]
   Genes: k141_56_132

108. Zinc transport in via permease (no H+)
   Zinc [periplasm] -> Zinc [cytosol]
   Genes: k141_7_216

109. Zinc (Zn+2) transport out via proton antiport (periplasm)
   H+ [periplasm] + Zinc [cytosol] -> H+ [cytosol] + Zinc [periplasm]
   Genes: k141_115_66 or k141_51_3

110. Zinc (Zn+2) transport via ABC system (periplasm), EC 3.6.3.5
   ATP [cytosol] + H2O [cytosol] + Zinc [periplasm] -> ADP [cytosol] + H+ [cytosol] + Phosphate [cytosol] + Zinc [cytosol]
   Genes: k141_147_39 or (k141_147_38 and k141_147_40) or (k141_147_38 and k141_48_6) or (k141_147_38 and k141_147_39 and k141_147_40)

Genes: k141_104_214, k141_137_15, k141_84_26, k141_162_56, k141_7_68, k141_56_132, k141_115_66, k141_51_3, k141_7_216, k141_114_16, k141_47_124, k141_158_29, k141_47_34, k141_109_7, k141_88_47, k141_35_18, k141_145_17, k141_109_29, k141_147_142, k141_128_150, k141_107_32, k141_107_33, k141_107_34, k141_107_36, k141_107_27, k141_162_22, k141_7_251, k141_7_252, k141_128_106, k141_107_28, k141_28_93, k141_56_66, k141_48_4, k141_48_5, k141_48_6, k141_48_7, k141_104_125, k141_7_188, k141_114_12, k141_84_14, k141_114_13, k141_114_14, k141_162_78, k141_84_13, k141_84_18, k141_104_148, k141_147_143, k141_35_70, k141_7_220, k141_72_198, k141_88_78, k141_45_45, k141_107_117, k141_107_118, k141_107_119, k141_107_116, k141_162_24, k141_45_11, k141_75_86, k141_109_46, k141_88_83, k141_104_25, k141_145_22, k141_162_87, k141_35_89, k141_56_13, k141_74_133, k141_72_106, k141_84_12, k141_147_39, k141_147_38, k141_74_217, k141_74_216, k141_104_149, k141_104_150, k141_74_218, k141_104_151, k141_115_69, k141_122_1, k141_35_120, k141_145_48, k141_56_142, k141_56_143, k141_56_139, k141_56_140, k141_56_141, k141_104_94, k141_162_48, k141_23_14, k141_56_30, k141_7_268, k141_84_37, k141_113_126, k141_75_64, k141_75_65, k141_75_66, k141_75_67, k141_53_45, k141_47_126, k141_47_127, k141_47_128, k141_47_129, k141_28_92, k141_28_94, k141_28_95, k141_70_112, k141_70_113, k141_70_114, k141_104_140, k141_162_67, k141_147_40

Subsystem: Inorganic Ion Transport and Metabolism